Tyrosine, Tryptophan, and Phenylalanine Metabolism in an organism or community that the file does not name
Subsystem of iSbBS512_1146 (pascalaldo/bigg_models_data), a genome-scale metabolic model of an organism or community that the file does not name. It holds 22 reactions and 23 genes.

reaction | equation | compartment | EC | gene rule | PMID
DDPA: 3-deoxy-D-arabino-heptulosonate 7-phosphate synthetase | H2O + Phosphoenolpyruvate + D-Erythrose 4-phosphate -> 2-Dehydro-3-deoxy-D-arabino-heptonate 7-phosphate + Phosphate | cytosol | 2.5.1.54 | SbBS512_E2988 or SbBS512_E0675 or SbBS512_E1908 | -
DHQS: 3-dehydroquinate synthase | 2-Dehydro-3-deoxy-D-arabino-heptonate 7-phosphate -> Phosphate + 3-Dehydroquinate | cytosol | 4.2.3.4 | SbBS512_E3766 | -
DHQTi: 3-dehydroquinate dehydratase, irreversible | 3-Dehydroquinate -> 3-Dehydroshikimate + H2O | cytosol | 4.2.1.10 | SbBS512_E1896 | -
SHK3Dr: shikimate dehydrogenase | 3-Dehydroshikimate + H+ + NADPH <-> Shikimate + NADP+ | cytosol | 1.1.1.25, 1.1.1.282 | SbBS512_E1895 or SbBS512_E3666 | -
SHKK: shikimate kinase | ATP + Shikimate -> ADP + H+ + Shikimate 5-phosphate | cytosol | 2.7.1.71 | SbBS512_E3767 or SbBS512_E0305 | -
PSCVT: 3-phosphoshikimate 1-carboxyvinyltransferase | Shikimate 5-phosphate + Phosphoenolpyruvate <-> 5-O-(1-Carboxyvinyl)-3-phosphoshikimate + Phosphate | cytosol | 2.5.1.19 | SbBS512_E2420 | -
CHORS: chorismate synthase | 5-O-(1-Carboxyvinyl)-3-phosphoshikimate -> chorismate + Phosphate | cytosol | 4.2.3.5 | SbBS512_E2707 | -
ANS: anthranilate synthase | L-Glutamine + chorismate -> H+ + Anthranilate + Pyruvate + L-Glutamate | cytosol | 4.1.3.27 | SbBS512_E1488 and SbBS512_E1489 | -
ANPRT: anthranilate phosphoribosyltransferase | 5-Phospho-alpha-D-ribose 1-diphosphate + Anthranilate -> N-(5-Phospho-D-ribosyl)anthranilate + Diphosphate | cytosol | 2.4.2.18 | SbBS512_E1488 | -
PRAIi: phosphoribosylanthranilate isomerase (irreversible) | N-(5-Phospho-D-ribosyl)anthranilate -> 1-(2-Carboxyphenylamino)-1-deoxy-D-ribulose 5-phosphate | cytosol | 5.3.1.24 | SbBS512_E1487 | -
IGPS: indole-3-glycerol-phosphate synthase | 1-(2-Carboxyphenylamino)-1-deoxy-D-ribulose 5-phosphate + H+ -> CO2 + H2O + C'-(3-Indolyl)-glycerol 3-phosphate | cytosol | 4.1.1.48 | SbBS512_E1487 | -
TRPS1: tryptophan synthase (indoleglycerol phosphate) | L-Serine + C'-(3-Indolyl)-glycerol 3-phosphate -> H2O + L-Tryptophan + Glyceraldehyde 3-phosphate | cytosol | 4.2.1.20 | SbBS512_E1485 and SbBS512_E1486 | -
TRPAS2: Tryptophanase (L-tryptophan) | H2O + L-Tryptophan <-> Ammonium + Indole + Pyruvate | cytosol | 4.1.99.1 | SbBS512_E4214 | -
TRPS2: tryptophan synthase (indole) | L-Serine + Indole -> H2O + L-Tryptophan | cytosol | 4.2.1.122, 4.2.1.20 | SbBS512_E1485 and SbBS512_E1486 | -
TRPS3: tryptophan synthase (indoleglycerol phosphate) | C'-(3-Indolyl)-glycerol 3-phosphate -> Glyceraldehyde 3-phosphate + Indole | cytosol | 4.1.2.8, 4.2.1.20 | SbBS512_E1485 and SbBS512_E1486 | -
PHETA1: phenylalanine transaminase | 2-Oxoglutarate + L-Phenylalanine <-> Phenylpyruvate + L-Glutamate | cytosol | 2.6.1.1, 2.6.1.5, 2.6.1.57 | SbBS512_E4541 or SbBS512_E2390 or SbBS512_E4150 | -
TYRTA: tyrosine transaminase | 2-Oxoglutarate + L-Tyrosine <-> 3-(4-Hydroxyphenyl)pyruvate + L-Glutamate | cytosol | 2.6.1.1, 2.6.1.5, 2.6.1.57 | SbBS512_E4541 or SbBS512_E2390 | -
CHORM: chorismate mutase | chorismate -> Prephenate | cytosol | 5.4.99.5 | SbBS512_E2986 or SbBS512_E2987 | -
PPND: prephenate dehydrogenase | Prephenate + NAD+ -> CO2 + 3-(4-Hydroxyphenyl)pyruvate + NADH | cytosol | 1.3.1.12 | SbBS512_E2987 | -
PPNDH: prephenate dehydratase | H+ + Prephenate -> Phenylpyruvate + CO2 + H2O | cytosol | 4.2.1.51, 4.2.1.91 | SbBS512_E2986 | -
QUINDH: Quinate dehydrogenase | NAD+ + Quinate <-> 3-Dehydroquinate + 2 H+ + NADH | cytosol | 1.1.1.24, 1.1.1.282 | SbBS512_E1895 | -
TYRPpp: phospho-L-tyrosine phosphatase (periplasmic) | H2O + Phosphotyrosine -> Phosphate + L-Tyrosine | periplasm | - | SbBS512_E4569 | -